SRR9205562.asm1 (Gibbons-Lab/2021_microbiome_course_data): Folate Metabolism
Organism: an organism or community that the file does not name
18 reactions and 19 genes.
The model file names no subsystems; reactions are grouped by the subsystem or pathway that their identifiers have in BiGG, VMH, KEGG or MetaCyc, so a group may be only a fragment of its pathway.

1. Alkaline phosphatase  Dihydroneopterin (AKP1), EC 3.1.3.1
   2-Amino-4-hydroxy-6-(erythro-1,2,3-trihydroxypropyl)dihydropteridine triphosphate + 3 H2O -> Dihydroneopterin + 2 H+ + 3 Phosphate  (cytosol)
   Genes: k141_93_351

2. Folate reductase (FOLR2), EC 1.5.1.3
   Folate + NADPH + H+ -> 7,8-Dihydrofolate + NADP+  (cytosol)
   Genes: k141_44_106

3. Formimidoyltransferase cyclodeaminase reversible (FTCD), EC 4.3.1.4
   5-Formiminotetrahydrofolate + 2 H+ -> 5,10-Methenyltetrahydrofolate + Ammonium  (cytosol)
   Genes: k141_33_67

4. Methenyltetrahydrofolate cyclohydrolase (MTHFC), EC 1.5.1.15, 3.5.4.9
   H2O + 5,10-Methenyltetrahydrofolate <-> 10-Formyltetrahydrofolate + H+  (cytosol)
   Genes: k141_104_140 or k141_33_69 or k141_87_345

5. Formyltetrahydrofolate deformylase (FTHFD), EC 3.5.1.10
   10-Formyltetrahydrofolate + H2O -> Formate + H+ + 5,6,7,8-Tetrahydrofolate  (cytosol)
   Genes: k141_23_1

6. Formate-tetrahydrofolate ligase (FTHFLi), EC 6.3.4.3
   ATP + Formate + 5,6,7,8-Tetrahydrofolate -> 10-Formyltetrahydrofolate + ADP + Phosphate  (cytosol)
   Genes: k141_104_140 or k141_87_345

7. Glycine Cleavage System (GLYCL), EC 1.4.4.2, 1.8.1.4, 2.1.2.10
   Glycine + NAD+ + 5,6,7,8-Tetrahydrofolate -> CO2 + 5,10-Methylenetetrahydrofolate + NADH + Ammonium  (cytosol)
   Genes: k141_95_80 or (k141_110_274 and k141_30_99 and k141_95_202 and k141_95_80)

8. Methylenetetrahydrofolate dehydrogenase (NADP) (MTHFD), EC 1.5.1.5
   5,10-Methylenetetrahydrofolate + NADP+ <-> 5,10-Methenyltetrahydrofolate + NADPH  (cytosol)
   Genes: k141_104_140 or k141_87_345

9. Methenyltetrahydrofolate cyclohydrolase (MTHFC_1), EC 1.5.1.15, 3.5.4.9
   H2O + 5,10-Methenyltetrahydrofolate -> 10-Formyltetrahydrofolate + H+  (cytosol)
   Genes: k141_104_140

10. Tetrahydrofolate aminomethyltransferase (THFAT), EC 2.1.2.10
   H2O + 5,10-Methenyltetrahydrofolate -> 5-Formyltetrahydrofolate + H+  (cytosol)
   Genes: k141_87_346

11. Aminomethyltransferase (FOMETRi), EC 2.1.2.10
   5-Formyltetrahydrofolate + H+ -> H2O + 5,10-Methenyltetrahydrofolate  (cytosol)
   Genes: k141_30_99

12. 5 formethyltetrahydrofolate cyclo ligase (FTHFCL), EC 6.3.3.2
   5-Formyltetrahydrofolate + ATP -> ADP + 5,10-Methenyltetrahydrofolate + Phosphate  (cytosol)
   Genes: k141_5_33

13. 5-Formyltetrahydrofolate (GLUFT), EC 2.1.2.5
   5-Formyltetrahydrofolate + L-Glutamate -> N-Formyl-L-glutamate + 5,6,7,8-Tetrahydrofolate  (cytosol)
   Genes: k141_33_67

14. Methylenetetrahydrofolate dehydrogenase  NAD (MTHFD2i), EC 1.5.1.15
   5,10-Methylenetetrahydrofolate + NAD+ -> 5,10-Methenyltetrahydrofolate + NADH  (cytosol)
   Genes: k141_104_140 or k141_47_5

15. 5,10-methylenetetrahydrofolate reductase (NADH) (MTHFR2), EC 1.5.1.20
   2 H+ + 5,10-Methylenetetrahydrofolate + NADH -> 5-Methyltetrahydrofolate + NAD+  (cytosol)
   Genes: k141_83_30

16. 5 10 methylenetetrahydrofolatereductase  NADPH (MTHFR3), EC 1.5.1.20
   2 H+ + 5,10-Methylenetetrahydrofolate + NADPH -> 5-Methyltetrahydrofolate + NADP+  (cytosol)
   Genes: k141_83_30 or k141_9_5

17. 2-amino-4-hydroxy-6-hydroxymethyldihydropteridine diphosphokinase (HPPK)
   2 Amino 4 hydroxy 6 hydroxymethyl 7 8 dihydropteridine + ATP -> 2 Amino 4 hydroxy 6 hydroxymethyl 7 8 dihydropteridine diphosphate + AMP + H+  (cytosol)
   Genes: k141_11_15 or k141_93_294 or k141_95_227

18. Dihydropteroate synthase (FOLD3), EC 2.5.1.15
   2 Amino 4 hydroxy 6 hydroxymethyl 7 8 dihydropteridine diphosphate + 4-Aminobenzoate -> Dihydropteroate + Diphosphate  (cytosol)
   Genes: k141_93_294